One subsystem of bin5.mdl (vicru93/Community-scale-metabolic-modelling-in-AD), a genome-scale metabolic model of an organism or community that the file does not name: 3 reactions and 3 genes.
The model file names no subsystems; reactions are grouped by the subsystem or pathway that their identifiers have in BiGG, VMH, KEGG or MetaCyc, so a group may be only a fragment of its pathway.

1. GLUt2
   L-Glutamate [extracellular space] + H+ [extracellular space] <=> L-Glutamate [cytosol] + H+ [cytosol]
   Genes: bin5_SPAdes_re-assembly_contigs.fa_assembly.RAST.CDS.2023

2. iron (II) transport via diffusion (extracellular to periplasm)
   Fe2+ [cytosol] <=> Fe2+ [extracellular space]
   Genes: bin5_SPAdes_re-assembly_contigs.fa_assembly.RAST.CDS.1610_mRNA and bin5_SPAdes_re-assembly_contigs.fa_assembly.RAST.CDS.1610

3. CoA transporter
   CoA [extracellular space] => CoA [cytosol]

Subsystem: Transport, Mitochondrial